Generated by homology with MetaCyc database (JunGeng/Microbiota-D3), a genome-scale metabolic model of Streptococcus mutans UA159: subsystems with one or two reactions (part 4 of 4)

L-homomethionine biosynthesis
1. 2-oxo-5-methylthiopentanoate aminotransferase (RXN-2205)
   5-(methylsulfanyl)-2-oxopentanoate + Amino-Acids-20 ⇌ 2-Oxo-carboxylates + L-homomethionine  (system)
   Genes: NP_721583.1

carbon disulfide oxidation I (anaerobic)
1. carbon disulfide hydrolase (RXN-2189)
   carbon disulfide + H2O → carbonyl sulfide + hydrogen sulfide  (system)
   Genes: NP_720781.1
2. carbonyl sulfide hydrolase (RXN-1901), EC 3.13.1.7
   carbonyl sulfide + H2O → CO2 + hydrogen sulfide  (system)
   Genes: NP_720781.1

L-leucine degradation I
1. 4-methyl-2-oxopentanoate dehydrogenase (2KETO-4METHYL-PENTANOATE-DEHYDROG-RXN), EC 1.2.1.25
   4-methyl-2-oxopentanoate + CoA + NAD+ → CO2 + isovaleryl-CoA + NADH  (system)
   Genes: NP_721779.1 or NP_721782.1

L-glutamate degradation V (via hydroxyglutarate)
1. glutaconyl-CoA decarboxylase (RXN-19739)
   (E)-glutaconyl-CoA + H+ → CO2 + crotonyl-CoA  (system)
   Genes: NP_721411.1

anaerobic energy metabolism (invertebrates, mitochondrial)
1. pyruvate dehydrogenase (PYRUVDEH-RXN)
   CoA + NAD+ + pyruvate → acetyl-CoA + CO2 + NADH  (system)
   Genes: NP_720601.1

pyruvate fermentation to acetate V
1. pyruvate dehydrogenase (PYRUVDEH-RXN)
   CoA + NAD+ + pyruvate → acetyl-CoA + CO2 + NADH  (system)
   Genes: NP_720601.1

superpathway of glycolysis, pyruvate dehydrogenase, TCA, and glyoxylate bypass
1. pyruvate dehydrogenase (PYRUVDEH-RXN)
   CoA + NAD+ + pyruvate → acetyl-CoA + CO2 + NADH  (system)
   Genes: NP_720601.1

ATP biosynthesis
1. ATP synthase;H+-translocating V-ATPase;ATP hydrolase (ATPSYN-RXN), EC 7.1.2.2
   ATP + H2O ⇌ ADP + H+ + phosphate  (system)
   Genes: NP_721872.1 or NP_721873.1 or NP_721874.1

meso-butanediol biosynthesis I
1. (R,S)-butanediol dehydrogenase [(R)-acetoin-forming];[(R)-acetoin forming]-meso-2,3-butanediol dehydrogenase (RXN-11035)
   (R,S)-2,3-butanediol + NAD+ ⇌ (R)-acetoin + NADH + H+  (system)
   Genes: NP_721691.1

tabtoxinine-beta-lactam biosynthesis
1. beta-tabtoxin peptidase (RXN-19255)
   beta-tabtoxin + H2O → tabtoxinine-beta-lactam + L-threonine  (system)
   Genes: NP_720773.1
   Evidence: PMID 22994681

methylglyoxal degradation IV
1. NADPH-dependent methylglyoxal reductase;methylglyoxal reductase (NADPH-dependent) (1.1.1.283-RXN), EC 1.1.1.283
   methylglyoxal + NADPH + H+ → (S)-lactaldehyde + NADP+  (system)
   Genes: NP_721106.1 or NP_721107.1 or NP_721247.1

methylglyoxal degradation V
1. NADPH-dependent methylglyoxal reductase;methylglyoxal reductase (NADPH-dependent) (1.1.1.283-RXN), EC 1.1.1.283
   methylglyoxal + NADPH + H+ → (S)-lactaldehyde + NADP+  (system)
   Genes: NP_721106.1 or NP_721107.1 or NP_721247.1

carbon disulfide oxidation II (aerobic)
1. carbonyl sulfide hydrolase (RXN-1901), EC 3.13.1.7
   carbonyl sulfide + H2O → CO2 + hydrogen sulfide  (system)
   Genes: NP_720781.1

carbon disulfide oxidation III (metazoa)
1. carbonyl sulfide hydrolase (RXN-1901), EC 3.13.1.7
   carbonyl sulfide + H2O → CO2 + hydrogen sulfide  (system)
   Genes: NP_720781.1

thiocyanate degradation II
1. carbonyl sulfide hydrolase (RXN-1901), EC 3.13.1.7
   carbonyl sulfide + H2O → CO2 + hydrogen sulfide  (system)
   Genes: NP_720781.1

phosalacine biosynthesis
1. demethyl-phosphinothricin N-acetyltransferase (RXN-10837), EC 2.3.1.183
   acetyl-CoA + demethyl-L-phosphinothricin → CoA + N-acetyldemethyl-L-phosphinothricin + H+  (system)
   Genes: NP_721464.1
   Evidence: PMID 19516340

phosphinothricin tripeptide biosynthesis
1. demethyl-phosphinothricin N-acetyltransferase (RXN-10837), EC 2.3.1.183
   acetyl-CoA + demethyl-L-phosphinothricin → CoA + N-acetyldemethyl-L-phosphinothricin + H+  (system)
   Genes: NP_721464.1
   Evidence: PMID 19516340

jasmonoyl-L-isoleucine inactivation
1. 12-hydroxyjasmonoyl-L-isoleucine hydrolase (RXN-18481), EC 3.5.1.127
   (+)-7-epi-12-hydroxyjasmonoyl-L-isoleucine + H2O → cis-tuberonic acid + L-isoleucine  (system)
   Genes: NP_720605.1

L-isoleucine degradation I
1. 2-keto-3-methyl-valerate dehydrogenase;3-methyl-2-oxopentanoate dehydrogenase (2KETO-3METHYLVALERATE-RXN), EC 1.2.1.25
   (S)-3-methyl-2-oxopentanoate + CoA + NAD+ ⇌ 2-methylbutanoyl-CoA + CO2 + NADH  (system)
   Genes: NP_721779.1 or NP_721782.1

fructan biosynthesis
1. sucrose:fructan 6-fructosyltransferase;levansucrase (RXN-1804), EC 2.4.1.10
   1-kestotriose + sucrose → 1,6-kestotetraose + D-Glucose  (system)
   Genes: NP_722325.1
2. levansucrase;sucrose:sucrose 6-fructosyltransferase (RXN-1803), EC 2.4.1.10
   2 sucrose → 6-kestotriose + D-Glucose  (system)
   Genes: NP_722325.1

L-arabinose degradation I
1. L-ribulose-5-phosphate 4-epimerase (RIBULPEPIM-RXN), EC 5.1.3.4
   L-ribulose 5-phosphate ⇌ D-xylulose 5-phosphate  (system)
   Genes: NP_720736.1

L-lyxose degradation
1. L-ribulose-5-phosphate 3-epimerase (LXULRU5P-RXN), EC 5.1.3.22
   L-xylulose 5-phosphate → L-ribulose 5-phosphate  (system)
   Genes: NP_720735.1
2. L-ribulose-5-phosphate 4-epimerase (RIBULPEPIM-RXN), EC 5.1.3.4
   L-ribulose 5-phosphate ⇌ D-xylulose 5-phosphate  (system)
   Genes: NP_720736.1

toxoflavin biosynthesis
1. 5-amino-6-(5-phospho-D-ribitylamino)uracil phosphatase (RIBOPHOSPHAT-RXN), EC 3.1.3.104
   5-amino-6-(5-phospho-D-ribitylamino)uracil + H2O → 5-amino-6-(D-ribitylamino)uracil + phosphate  (system)
   Genes: NP_721496.1

5,6-dimethylbenzimidazole biosynthesis I (aerobic)
1. riboflavin kinase (RIBOFLAVINKIN-RXN), EC 2.7.1.26
   ATP + riboflavin → ADP + FMN + H+  (system)
   Genes: NP_721529.1

roseoflavin biosynthesis
1. riboflavin kinase (RIBOFLAVINKIN-RXN), EC 2.7.1.26
   ATP + riboflavin → ADP + FMN + H+  (system)
   Genes: NP_721529.1

oleandomycin activation/inactivation
1. glucosyl-oleandomycin-exporting ATPase (TRANS-RXN-220), EC 7.6.2.2
   ATP + H2O → ADP + H+ + phosphate  (system)
   Genes: NP_721309.1 or NP_721789.1 or NP_722442.1

xanthine and xanthosine salvage
1. xanthosine phosphorylase;purine nucleoside phosphorylase (XANTHOSINEPHOSPHORY-RXN), EC 2.4.2.1
   phosphate + xanthosine → alpha-D-ribose-1-phosphate + xanthine  (system)
   Genes: NP_721608.1
   Evidence: PMID 11337031, 12180982

pyrimidine nucleobases salvage I
1. uracil phosphoribosyltransferase (URACIL-PRIBOSYLTRANS-RXN), EC 2.4.2.9
   5-phospho-alpha-D-ribose 1-diphosphate + uracil → diphosphate + UMP  (system)
   Genes: NP_722006.1

di-trans,poly-cis-undecaprenyl phosphate biosynthesis
1. undecaprenyl pyrophosphate phosphatase (UNDECAPRENYL-DIPHOSPHATASE-RXN), EC 3.6.1.27
   di-trans,octa-cis-undecaprenyl diphosphate + H2O → di-trans,octa-cis-undecaprenyl phosphate + H+ + phosphate  (system)
   Genes: NP_720708.1

UDP-alpha-D-galactose biosynthesis
1. UDP-glucose 4-epimerase;UDP-galactose 4-epimerase;UDP-D-glucose/UDP-D-galactose 4-epimerase;UDP-glucose-4-epimerase (UDPGLUCEPIM-RXN), EC 5.1.3.2
   UDP-alpha-D-glucose ⇌ UDP-alpha-D-galactose  (system)
   Genes: NP_721296.1 or NP_722356.1

colanic acid building blocks biosynthesis
1. UDP-glucose 4-epimerase;UDP-galactose 4-epimerase;UDP-D-glucose/UDP-D-galactose 4-epimerase;UDP-glucose-4-epimerase (UDPGLUCEPIM-RXN), EC 5.1.3.2
   UDP-alpha-D-glucose ⇌ UDP-alpha-D-galactose  (system)
   Genes: NP_721296.1 or NP_722356.1

mycolyl-arabinogalactan-peptidoglycan complex biosynthesis
1. UDP-glucose 4-epimerase;UDP-galactose 4-epimerase;UDP-D-glucose/UDP-D-galactose 4-epimerase;UDP-glucose-4-epimerase (UDPGLUCEPIM-RXN), EC 5.1.3.2
   UDP-alpha-D-glucose ⇌ UDP-alpha-D-galactose  (system)
   Genes: NP_721296.1 or NP_722356.1

superpathway of UDP-glucose-derived O-antigen building blocks biosynthesis
1. UDP-glucose 4-epimerase;UDP-galactose 4-epimerase;UDP-D-glucose/UDP-D-galactose 4-epimerase;UDP-glucose-4-epimerase (UDPGLUCEPIM-RXN), EC 5.1.3.2
   UDP-alpha-D-glucose ⇌ UDP-alpha-D-galactose  (system)
   Genes: NP_721296.1 or NP_722356.1

UDP-N-acetyl-alpha-D-mannosaminouronate biosynthesis
1. UDP-N-acetylglucosamine 2-epimerase;UDP-N-acetyl glucosamine 2-epimerase (UDPGLCNACEPIM-RXN), EC 5.1.3.14
   UDP-N-acetyl-alpha-D-glucosamine ⇌ UDP-N-acetyl-alpha-D-mannosamine  (system)
   Genes: NP_721794.1

UDP-N-acetyl-D-galactosamine biosynthesis I
1. UDP-N-acetylglucosamine C4-epimerase;UDP-N-acetylgalactosamine 4-epimerase;UDP-N-acetylglucosamine 4-epimerase;UDP-N-acetylglucosamine 4'-epimerase;UDP-N-acetyl-glucosamine 4-epimerase (UDP-N-ACETYLGLUCOSAMINE-4-EPIMERASE-RXN), EC 5.1.3.7
   UDP-N-acetyl-alpha-D-glucosamine ⇌ UDP-N-acetyl-alpha-D-galactosamine  (system)
   Genes: NP_722356.1

teichuronic acid biosynthesis (B. subtilis 168)
1. UDP-N-acetylglucosamine C4-epimerase;UDP-N-acetylgalactosamine 4-epimerase;UDP-N-acetylglucosamine 4-epimerase;UDP-N-acetylglucosamine 4'-epimerase;UDP-N-acetyl-glucosamine 4-epimerase (UDP-N-ACETYLGLUCOSAMINE-4-EPIMERASE-RXN), EC 5.1.3.7
   UDP-N-acetyl-alpha-D-glucosamine ⇌ UDP-N-acetyl-alpha-D-galactosamine  (system)
   Genes: NP_722356.1

propane degradation I
1. isopropanol dehydrogenase;propan-2-ol dehydrogenase (RXN-17571)
   propan-2-ol + NAD+ ⇌ acetone + NADH + H+  (system)
   Genes: NP_722179.1

propane degradation II
1. isopropanol dehydrogenase;propan-2-ol dehydrogenase (RXN-17571)
   propan-2-ol + NAD+ ⇌ acetone + NADH + H+  (system)
   Genes: NP_722179.1

2,5-xylenol and 3,5-xylenol degradation
1. (R)-2-methylmalate hydro-lyase (2-methylmaleate-forming) (R-2-METHYLMALATE-DEHYDRATASE-RXN), EC 4.2.1.35
   (R)-citramalate ⇌ citraconate + H2O  (system)
   Genes: NP_721742.1 or NP_721743.1

reductive monocarboxylic acid cycle
1. pyruvate formate-lyase;pyruvate formate lyase (PYRUVFORMLY-RXN), EC 2.3.1.54
   acetyl-CoA + formate ⇌ CoA + pyruvate  (system)
   Genes: NP_720850.1

sucrose degradation V (sucrose alpha-glucosidase)
1. triose phosphate isomerase;D-glyceraldehyde-3-phosphate aldose-ketose-isomerase;triosephosphate isomerase;triose-phosphate isomerase (TRIOSEPISOMERIZATION-RXN), EC 5.3.1.1
   D-glyceraldehyde 3-phosphate ⇌ glycerone phosphate  (system)
   Genes: NP_721138.1

Methanobacterium thermoautotrophicum biosynthetic metabolism
1. pyruvate carboxylase (PYRUVATE-CARBOXYLASE-RXN), EC 6.4.1.1
   ATP + hydrogencarbonate + pyruvate → ADP + oxaloacetate + H+ + phosphate  (system)
   Genes: NP_721417.1 or NP_722063.1
2. phosphoenolpyruvate carboxylase (PEPCARBOX-RXN), EC 4.1.1.31
   hydrogencarbonate + phosphoenolpyruvate → oxaloacetate + phosphate  (system)
   Genes: NP_721135.1

incomplete reductive TCA cycle
1. pyruvate carboxylase (PYRUVATE-CARBOXYLASE-RXN), EC 6.4.1.1
   ATP + hydrogencarbonate + pyruvate → ADP + oxaloacetate + H+ + phosphate  (system)
   Genes: NP_721417.1 or NP_722063.1

L-arginine degradation VI (arginase 2 pathway)
1. pyrroline-5-carboxylate reductase;PCA reductase (PYRROLINECARBREDUCT-RXN), EC 1.5.1.2
   (S)-1-pyrroline-5-carboxylate + NADH-P-OR-NOP + 2 H+ → NAD(P)+ + L-proline  (system)
   Genes: NP_722273.1

L-ornithine degradation II (Stickland reaction)
1. pyrroline-5-carboxylate reductase;PCA reductase (PYRROLINECARBREDUCT-RXN), EC 1.5.1.2
   (S)-1-pyrroline-5-carboxylate + NADH-P-OR-NOP + 2 H+ → NAD(P)+ + L-proline  (system)
   Genes: NP_722273.1

L-proline biosynthesis II (from arginine)
1. pyrroline-5-carboxylate reductase;PCA reductase (PYRROLINECARBREDUCT-RXN), EC 1.5.1.2
   (S)-1-pyrroline-5-carboxylate + NADH-P-OR-NOP + 2 H+ → NAD(P)+ + L-proline  (system)
   Genes: NP_722273.1
2. L-ornithine carbamoyltransferase;ornithine carbamoyltransferase, catabolic (ORNCARBAMTRANSFER-RXN), EC 2.1.3.3
   carbamoyl phosphate + L-ornithine ⇌ L-citrulline + H+ + phosphate  (system)
   Genes: NP_720725.1 or NP_720998.1

4-amino-2-methyl-5-diphosphomethylpyrimidine biosynthesis
1. 4-amino-2-methyl-5-phosphomethylpyrimidine kinase;HMP-P kinase;4-amino-2-methyl-5-hydroxymethylpyrimidine phosphate kinase;hydroxymethylpyrimidine phosphate (HMP-P) kinase (PYRIMSYN3-RXN), EC 2.7.4.7
   4-amino-2-methyl-5-(phosphooxymethyl)pyrimidine + ATP → ADP + 4-amino-2-methyl-5-(diphosphooxymethyl)pyrimidine  (system)
   Genes: NP_720564.1

hydroxymethylpyrimidine salvage
1. HMP kinase;4-amino-2-methyl-5-hydroxymethylpyrimidine kinase;hydroxymethylpyrimidine (HMP) kinase (OHMETPYRKIN-RXN), EC 2.7.1.49
   ATP + 4-amino-2-methyl-5-pyrimidinemethanol → ADP + 4-amino-2-methyl-5-(phosphooxymethyl)pyrimidine + H+  (system)
   Genes: NP_720564.1
2. 4-amino-2-methyl-5-phosphomethylpyrimidine kinase;HMP-P kinase;4-amino-2-methyl-5-hydroxymethylpyrimidine phosphate kinase;hydroxymethylpyrimidine phosphate (HMP-P) kinase (PYRIMSYN3-RXN), EC 2.7.4.7
   4-amino-2-methyl-5-(phosphooxymethyl)pyrimidine + ATP → ADP + 4-amino-2-methyl-5-(diphosphooxymethyl)pyrimidine  (system)
   Genes: NP_720564.1

pyridoxal 5'-phosphate salvage II (plants)
1. pyridoxine 4-dehydrogenase;pyridoxal reductase;pyridoxine 4-dehydrogenase/pyridoxal reductase (PYRIDOXINE-4-DEHYDROGENASE-RXN), EC 1.1.1.65
   NADP+ + pyridoxine ⇌ NADPH + H+ + pyridoxal  (system)
   Genes: NP_720832.1

L-cysteine biosynthesis IX (Trichomonas vaginalis)
1. phosphoserine transaminase;phosphoserine aminotransferase;3-phosphoserine aminotransferase (PSERTRANSAM-RXN), EC 2.6.1.52
   2-oxoglutarate + 3-phospho-L-serine ⇌ 3-phosphooxypyruvate + L-glutamate  (system)
   Genes: NP_721989.1
2. D-3-phosphoglycerate dehydrogenase (PGLYCDEHYDROG-RXN), EC 1.1.1.95
   3-phospho-D-glycerate + NAD+ ⇌ 3-phosphooxypyruvate + NADH + H+  (system)
   Genes: NP_721986.1

PRPP biosynthesis
1. ribose-phosphate pyrophosphokinase;ribose-phosphate diphosphokinase (PRPPSYN-RXN), EC 2.7.6.1
   ATP + ribose-5-phosphate ⇌ AMP + H+ + 5-phospho-alpha-D-ribose 1-diphosphate  (system)
   Genes: NP_720506.1 or NP_721442.1

heme b biosynthesis I (aerobic)
1. protoporphyrin ferrochelatase;deferrochelatase (PROTOHEMEFERROCHELAT-RXN), EC 4.99.1.1
   ferroheme b + 2 H+ ⇌ Fe2+ + protoporphyrin IX  (system)
   Genes: NP_722354.1

superpathway of heme b biosynthesis from uroporphyrinogen-III
1. protoporphyrin ferrochelatase;deferrochelatase (PROTOHEMEFERROCHELAT-RXN), EC 4.99.1.1
   ferroheme b + 2 H+ ⇌ Fe2+ + protoporphyrin IX  (system)
   Genes: NP_722354.1

L-threonine degradation V
1. L-threonine ammonia-lyase;threonine deaminase;threonine dehydratase;L-threonine deaminase (THREDEHYD-RXN), EC 4.3.1.19
   L-threonine → 2-oxobutanoate + ammonium  (system)
   Genes: NP_720699.1

procollagen hydroxylation and glycosylation
1. prolyl 3-hydroxylase (PROCOLLAGEN-PROLINE-3-DIOXYGENASE-RXN), EC 1.14.11.7
   2-oxoglutarate + oxygen + Procollagen L-proline → CO2 + Procollagen trans-3-hydroxy-L-proline + succinate  (system)
   Genes: NP_720928.1 or NP_721965.1

thiamine diphosphate biosynthesis IV (eukaryotes)
1. TMP diphosphorylase;thiamine-phosphate diphosphorylase;thiamine monophosphate pyrophosphorylase;thiamine phosphate synthase (THI-P-SYN-RXN), EC 2.5.1.3
   4-amino-2-methyl-5-(diphosphooxymethyl)pyrimidine + H+ + 4-methyl-5-(2-phosphooxyethyl)thiazole → diphosphate + thiamine phosphate  (system)
   Genes: NP_720564.1

thiamine salvage II
1. TMP diphosphorylase;thiamine-phosphate diphosphorylase;thiamine monophosphate pyrophosphorylase;thiamine phosphate synthase (THI-P-SYN-RXN), EC 2.5.1.3
   4-amino-2-methyl-5-(diphosphooxymethyl)pyrimidine + H+ + 4-methyl-5-(2-phosphooxyethyl)thiazole → diphosphate + thiamine phosphate  (system)
   Genes: NP_720564.1

L-phenylalanine biosynthesis III (cytosolic, plants)
1. prephenate dehydratase (PREPHENATEDEHYDRAT-RXN), EC 4.2.1.51
   prephenate + H+ ⇌ CO2 + 3-phenyl-2-oxopropanoate + H2O  (system)
   Genes: NP_721199.1

D-galactosamine and N-acetyl-D-galactosamine degradation
1. 6-phosphotagatose kinase;D-tagatose-6-phosphate kinase (TAGAKIN-RXN), EC 2.7.1.144
   ATP + D-tagatofuranose 6-phosphate → ADP + H+ + D-tagatofuranose 1,6-bisphosphate  (system)
   Genes: NP_720588.1 or NP_721280.1 or NP_721842.1
2. tagatose-1,6-bisphosphate aldolase;D-tagatose-1,6-bisphosphate aldolase;D-tagatose-1,6-diphosphate aldolase (TAGAALDOL-RXN), EC 4.1.2.40
   D-tagatofuranose 1,6-bisphosphate → glycerone phosphate + D-glyceraldehyde 3-phosphate  (system)
   Genes: NP_720591.1 or NP_721841.1

N-acetyl-D-galactosamine degradation
1. 6-phosphotagatose kinase;D-tagatose-6-phosphate kinase (TAGAKIN-RXN), EC 2.7.1.144
   ATP + D-tagatofuranose 6-phosphate → ADP + H+ + D-tagatofuranose 1,6-bisphosphate  (system)
   Genes: NP_720588.1 or NP_721280.1 or NP_721842.1
2. tagatose-1,6-bisphosphate aldolase;D-tagatose-1,6-bisphosphate aldolase;D-tagatose-1,6-diphosphate aldolase (TAGAALDOL-RXN), EC 4.1.2.40
   D-tagatofuranose 1,6-bisphosphate → glycerone phosphate + D-glyceraldehyde 3-phosphate  (system)
   Genes: NP_720591.1 or NP_721841.1

galactitol degradation
1. 6-phosphotagatose kinase;D-tagatose-6-phosphate kinase (TAGAKIN-RXN), EC 2.7.1.144
   ATP + D-tagatofuranose 6-phosphate → ADP + H+ + D-tagatofuranose 1,6-bisphosphate  (system)
   Genes: NP_720588.1 or NP_721280.1 or NP_721842.1
2. tagatose-1,6-bisphosphate aldolase;D-tagatose-1,6-bisphosphate aldolase;D-tagatose-1,6-diphosphate aldolase (TAGAALDOL-RXN), EC 4.1.2.40
   D-tagatofuranose 1,6-bisphosphate → glycerone phosphate + D-glyceraldehyde 3-phosphate  (system)
   Genes: NP_720591.1 or NP_721841.1

ethylene biosynthesis III (microbes)
1. superoxide dismutase (SUPEROX-DISMUT-RXN), EC 1.15.1.1
   2 H+ + 2 superoxide → hydrogen peroxide + oxygen  (system)
   Genes: NP_721057.1

reactive oxygen species degradation
1. superoxide dismutase (SUPEROX-DISMUT-RXN), EC 1.15.1.1
   2 H+ + 2 superoxide → hydrogen peroxide + oxygen  (system)
   Genes: NP_721057.1

superoxide radicals degradation
1. superoxide dismutase (SUPEROX-DISMUT-RXN), EC 1.15.1.1
   2 H+ + 2 superoxide → hydrogen peroxide + oxygen  (system)
   Genes: NP_721057.1

chitin biosynthesis
1. phosphoglucomutase;alpha-phosphoglucomutase (PHOSPHOGLUCMUT-RXN), EC 5.4.2.2
   alpha-D-glucopyranose 1-phosphate ⇌ D-glucose-6-phosphate  (system)
   Genes: NP_721469.1
2. phosphohexose isomerase;phosphoglucose isomerase;glucose-6-phosphate isomerase;Glucose-6-phosphate isomerase;glucose 6-phosphate isomerase (PGLUCISOM-RXN), EC 5.3.1.9
   D-glucose-6-phosphate ⇌ beta-D-fructofuranose 6-phosphate  (system)
   Genes: NP_720764.1

glycogen biosynthesis III (from alpha-maltose 1-phosphate)
1. phosphoglucomutase;alpha-phosphoglucomutase (PHOSPHOGLUCMUT-RXN), EC 5.4.2.2
   alpha-D-glucopyranose 1-phosphate ⇌ D-glucose-6-phosphate  (system)
   Genes: NP_721469.1

glycogen degradation II
1. phosphoglucomutase;alpha-phosphoglucomutase (PHOSPHOGLUCMUT-RXN), EC 5.4.2.2
   alpha-D-glucopyranose 1-phosphate ⇌ D-glucose-6-phosphate  (system)
   Genes: NP_721469.1

starch degradation III
1. phosphoglucomutase;alpha-phosphoglucomutase (PHOSPHOGLUCMUT-RXN), EC 5.4.2.2
   alpha-D-glucopyranose 1-phosphate ⇌ D-glucose-6-phosphate  (system)
   Genes: NP_721469.1

starch degradation V
1. phosphoglucomutase;alpha-phosphoglucomutase (PHOSPHOGLUCMUT-RXN), EC 5.4.2.2
   alpha-D-glucopyranose 1-phosphate ⇌ D-glucose-6-phosphate  (system)
   Genes: NP_721469.1

streptomycin biosynthesis
1. phosphoglucomutase;alpha-phosphoglucomutase (PHOSPHOGLUCMUT-RXN), EC 5.4.2.2
   alpha-D-glucopyranose 1-phosphate ⇌ D-glucose-6-phosphate  (system)
   Genes: NP_721469.1

4-aminobutanoate degradation II
1. NADP+-dependent succinate-semialdehyde dehydrogenase;succinate semialdehyde dehydrogenase;succinate-semialdehyde dehydrogenase (NADP+) (SUCCSEMIALDDEHYDROG-RXN), EC 1.2.1.79
   NADP+ + succinate semialdehyde + H2O → NADPH + 2 H+ + succinate  (system)
   Genes: NP_722413.1

4-hydroxyphenylacetate degradation
1. NADP+-dependent succinate-semialdehyde dehydrogenase;succinate semialdehyde dehydrogenase;succinate-semialdehyde dehydrogenase (NADP+) (SUCCSEMIALDDEHYDROG-RXN), EC 1.2.1.79
   NADP+ + succinate semialdehyde + H2O → NADPH + 2 H+ + succinate  (system)
   Genes: NP_722413.1

nicotine degradation II (pyrrolidine pathway)
1. NADP+-dependent succinate-semialdehyde dehydrogenase;succinate semialdehyde dehydrogenase;succinate-semialdehyde dehydrogenase (NADP+) (SUCCSEMIALDDEHYDROG-RXN), EC 1.2.1.79
   NADP+ + succinate semialdehyde + H2O → NADPH + 2 H+ + succinate  (system)
   Genes: NP_722413.1

L-arginine degradation II (AST pathway)
1. succinylornithine transaminase (SUCCORNTRANSAM-RXN), EC 2.6.1.81
   2-oxoglutarate + N2-succinyl-L-ornithine ⇌ N2-succinyl-L-glutamate 5-semialdehyde + L-glutamate  (system)
   Genes: NP_721094.1

cardiolipin biosynthesis II
1. CDP-diacylglycerol glycerol-3-phosphate 3-phosphatidyltransferase;phosphatidylglycerophosphate synthase;CDP-diacylglycerol--glycerol-3-phosphate 3-phosphatidyltransferase;phosphatidylglycerolphosphate synthase (PHOSPHAGLYPSYN-RXN), EC 2.7.8.5
   CDP-DAG + sn-glycerol 3-phosphate → CMP + 1-(3-sn-phosphatidyl)-sn-glycerol 3-phosphate + H+  (system)
   Genes: NP_722434.1

cardiolipin biosynthesis III
1. CDP-diacylglycerol glycerol-3-phosphate 3-phosphatidyltransferase;phosphatidylglycerophosphate synthase;CDP-diacylglycerol--glycerol-3-phosphate 3-phosphatidyltransferase;phosphatidylglycerolphosphate synthase (PHOSPHAGLYPSYN-RXN), EC 2.7.8.5
   CDP-DAG + sn-glycerol 3-phosphate → CMP + 1-(3-sn-phosphatidyl)-sn-glycerol 3-phosphate + H+  (system)
   Genes: NP_722434.1

phosphatidylglycerol biosynthesis I (plastidic)
1. CDP-diacylglycerol glycerol-3-phosphate 3-phosphatidyltransferase;phosphatidylglycerophosphate synthase;CDP-diacylglycerol--glycerol-3-phosphate 3-phosphatidyltransferase;phosphatidylglycerolphosphate synthase (PHOSPHAGLYPSYN-RXN), EC 2.7.8.5
   CDP-DAG + sn-glycerol 3-phosphate → CMP + 1-(3-sn-phosphatidyl)-sn-glycerol 3-phosphate + H+  (system)
   Genes: NP_722434.1

phosphatidylglycerol biosynthesis II (non-plastidic)
1. CDP-diacylglycerol glycerol-3-phosphate 3-phosphatidyltransferase;phosphatidylglycerophosphate synthase;CDP-diacylglycerol--glycerol-3-phosphate 3-phosphatidyltransferase;phosphatidylglycerolphosphate synthase (PHOSPHAGLYPSYN-RXN), EC 2.7.8.5
   CDP-DAG + sn-glycerol 3-phosphate → CMP + 1-(3-sn-phosphatidyl)-sn-glycerol 3-phosphate + H+  (system)
   Genes: NP_722434.1

sulfoacetaldehyde degradation I
1. phosphate acetyltransferase;phosphotransacetylase (PHOSACETYLTRANS-RXN), EC 2.3.1.8
   acetyl-CoA + phosphate ⇌ acetyl phosphate + CoA  (system)
   Genes: NP_721436.1

sulfolactate degradation II
1. phosphate acetyltransferase;phosphotransacetylase (PHOSACETYLTRANS-RXN), EC 2.3.1.8
   acetyl-CoA + phosphate ⇌ acetyl phosphate + CoA  (system)
   Genes: NP_721436.1

1,5-anhydrofructose degradation
1. phosphohexose isomerase;phosphoglucose isomerase;glucose-6-phosphate isomerase;Glucose-6-phosphate isomerase;glucose 6-phosphate isomerase (PGLUCISOM-RXN), EC 5.3.1.9
   D-glucose-6-phosphate ⇌ beta-D-fructofuranose 6-phosphate  (system)
   Genes: NP_720764.1

D-sorbitol biosynthesis I
1. phosphohexose isomerase;phosphoglucose isomerase;glucose-6-phosphate isomerase;Glucose-6-phosphate isomerase;glucose 6-phosphate isomerase (PGLUCISOM-RXN), EC 5.3.1.9
   D-glucose-6-phosphate ⇌ beta-D-fructofuranose 6-phosphate  (system)
   Genes: NP_720764.1

GDP-mannose biosynthesis
1. phosphohexose isomerase;phosphoglucose isomerase;glucose-6-phosphate isomerase;Glucose-6-phosphate isomerase;glucose 6-phosphate isomerase (PGLUCISOM-RXN), EC 5.3.1.9
   D-glucose-6-phosphate ⇌ beta-D-fructofuranose 6-phosphate  (system)
   Genes: NP_720764.1

formaldehyde oxidation I
1. phosphohexose isomerase;phosphoglucose isomerase;glucose-6-phosphate isomerase;Glucose-6-phosphate isomerase;glucose 6-phosphate isomerase (PGLUCISOM-RXN), EC 5.3.1.9
   D-glucose-6-phosphate ⇌ beta-D-fructofuranose 6-phosphate  (system)
   Genes: NP_720764.1

sucrose biosynthesis III
1. phosphohexose isomerase;phosphoglucose isomerase;glucose-6-phosphate isomerase;Glucose-6-phosphate isomerase;glucose 6-phosphate isomerase (PGLUCISOM-RXN), EC 5.3.1.9
   D-glucose-6-phosphate ⇌ beta-D-fructofuranose 6-phosphate  (system)
   Genes: NP_720764.1

C4 photosynthetic carbon assimilation cycle, NADP-ME type
1. phosphoenolpyruvate carboxylase (PEPCARBOX-RXN), EC 4.1.1.31
   hydrogencarbonate + phosphoenolpyruvate → oxaloacetate + phosphate  (system)
   Genes: NP_721135.1

CO2 fixation into oxaloacetate (anaplerotic)
1. phosphoenolpyruvate carboxylase (PEPCARBOX-RXN), EC 4.1.1.31
   hydrogencarbonate + phosphoenolpyruvate → oxaloacetate + phosphate  (system)
   Genes: NP_721135.1

phosphopantothenate biosynthesis I
1. pantothenate kinase (PANTOTHENATE-KIN-RXN), EC 2.7.1.33
   ATP + (R)-pantothenate → (R)-4'-phosphopantothenate + ADP + H+  (system)
   Genes: NP_721513.1

phosphopantothenate biosynthesis II
1. pantothenate kinase (PANTOTHENATE-KIN-RXN), EC 2.7.1.33
   ATP + (R)-pantothenate → (R)-4'-phosphopantothenate + ADP + H+  (system)
   Genes: NP_721513.1

superpathway of coenzyme A biosynthesis III (mammals)
1. pantothenate kinase (PANTOTHENATE-KIN-RXN), EC 2.7.1.33
   ATP + (R)-pantothenate → (R)-4'-phosphopantothenate + ADP + H+  (system)
   Genes: NP_721513.1

D-sorbitol degradation II
1. sorbitol-6-phosphate 2-dehydrogenase (SORB6PDEHYDROG-RXN), EC 1.1.1.140
   D-sorbitol 6-phosphate + NAD+ ⇌ 6-O-phosphonato-D-fructose + NADH + H+  (system)
   Genes: NP_720765.1

L-sorbose degradation
1. sorbitol-6-phosphate 2-dehydrogenase (SORB6PDEHYDROG-RXN), EC 1.1.1.140
   D-sorbitol 6-phosphate + NAD+ ⇌ 6-O-phosphonato-D-fructose + NADH + H+  (system)
   Genes: NP_720765.1

oxalate degradation V
1. oxalate decarboxylase (OXALATE-DECARBOXYLASE-RXN), EC 4.1.1.2
   oxalate + H+ → CO2 + formate  (system)
   Genes: NP_720612.1

D-cycloserine biosynthesis
1. serine acetyltransferase;serine O-acetyltransferase (SERINE-O-ACETTRAN-RXN), EC 2.3.1.30
   acetyl-CoA + L-serine → O-acetyl-L-serine + CoA  (system)
   Genes: NP_720627.1

L-cysteine biosynthesis VII (from S-sulfo-L-cysteine)
1. serine acetyltransferase;serine O-acetyltransferase (SERINE-O-ACETTRAN-RXN), EC 2.3.1.30
   acetyl-CoA + L-serine → O-acetyl-L-serine + CoA  (system)
   Genes: NP_720627.1

seleno-amino acid biosynthesis (plants)
1. serine acetyltransferase;serine O-acetyltransferase (SERINE-O-ACETTRAN-RXN), EC 2.3.1.30
   acetyl-CoA + L-serine → O-acetyl-L-serine + CoA  (system)
   Genes: NP_720627.1

zwittermicin A biosynthesis
1. zwittermicin A polyketide synthase (RXN-16919)
   L-asparagine + Aminomalonyl-PCP + beta-ureidoalanine + Fatty-Acids + a (2R)-2-hydroxymalonyl-[acp] + L-alanine + malonyl-CoA + 8 NADPH + oxygen + 12 H+ + Polyketide-ACP-Proteins + L-serine → Acyl carrier protein + 2 CO2 + CoA + proto-zwittermicin A-L-alaninyl-[PKS] + 8 NADP+ + 9 H2O + ACP  (system)
   Genes: NP_721706.1

homocysteine and cysteine interconversion
1. cystathionine gamma-synthase;cystathionine gamma-lyase;O-succinylhomoserine(thiol)-lyase (O-SUCCHOMOSERLYASE-RXN), EC 2.5.1.48
   L-cysteine + O-succinyl-L-homoserine ⇌ L-cystathionine + H+ + succinate  (system)
   Genes: NP_722008.1

2'-deoxymugineic acid phytosiderophore biosynthesis
1. methionine adenosyltransferase;S-adenosylmethionine synthetase;S-adenosylmethionine synthase (S-ADENMETSYN-RXN), EC 2.5.1.6
   ATP + L-methionine + H2O → diphosphate + phosphate + S-Adenosyl-L-methionine  (system)
   Genes: NP_721912.1

L-methionine degradation I (to L-homocysteine)
1. methionine adenosyltransferase;S-adenosylmethionine synthetase;S-adenosylmethionine synthase (S-ADENMETSYN-RXN), EC 2.5.1.6
   ATP + L-methionine + H2O → diphosphate + phosphate + S-Adenosyl-L-methionine  (system)
   Genes: NP_721912.1

S-adenosyl-L-methionine biosynthesis
1. methionine adenosyltransferase;S-adenosylmethionine synthetase;S-adenosylmethionine synthase (S-ADENMETSYN-RXN), EC 2.5.1.6
   ATP + L-methionine + H2O → diphosphate + phosphate + S-Adenosyl-L-methionine  (system)
   Genes: NP_721912.1

ethylene biosynthesis I (plants)
1. methionine adenosyltransferase;S-adenosylmethionine synthetase;S-adenosylmethionine synthase (S-ADENMETSYN-RXN), EC 2.5.1.6
   ATP + L-methionine + H2O → diphosphate + phosphate + S-Adenosyl-L-methionine  (system)
   Genes: NP_721912.1

aliphatic glucosinolate biosynthesis, side chain elongation cycle
1. 2-oxo-6-methylthiohexanoate aminotransferase (RXNQT-4345)
   Amino-Acids-20 + 6-(methylsulfanyl)-2-oxohexanoate ⇌ 2-Oxo-carboxylates + L-dihomomethionine  (system)
   Genes: NP_721583.1

L-malate degradation I
1. (S)-malate decarboxylase (RXN-16819), EC 4.1.1.101
   (S)-malate + H+ → CO2 + (S)-lactate  (system)
   Genes: NP_720610.1

NAD de novo biosynthesis I (from aspartate)
1. NAD+ synthetase, NH3-dependent (NAD-SYNTH-NH3-RXN), EC 6.3.1.5
   ammonium + ATP + nicotinate adenine dinucleotide → AMP + NAD+ + diphosphate + H+  (system)
   Genes: NP_720908.1
2. glutamine-dependent NAD(+) synthetase;glutamine-dependent NAD synthase;NAD synthetase (glutamine dependent);NAD+ synthetase, glutamine dependent (NAD-SYNTH-GLN-RXN), EC 6.3.5.1
   ATP + nicotinate adenine dinucleotide + L-glutamine + H2O → AMP + L-glutamate + NAD+ + diphosphate + H+  (system)
   Genes: NP_720908.1

NAD biosynthesis from 2-amino-3-carboxymuconate semialdehyde
1. glutamine-dependent NAD(+) synthetase;glutamine-dependent NAD synthase;NAD synthetase (glutamine dependent);NAD+ synthetase, glutamine dependent (NAD-SYNTH-GLN-RXN), EC 6.3.5.1
   ATP + nicotinate adenine dinucleotide + L-glutamine + H2O → AMP + L-glutamate + NAD+ + diphosphate + H+  (system)
   Genes: NP_720908.1

NAD salvage pathway I (PNC VI cycle)
1. glutamine-dependent NAD(+) synthetase;glutamine-dependent NAD synthase;NAD synthetase (glutamine dependent);NAD+ synthetase, glutamine dependent (NAD-SYNTH-GLN-RXN), EC 6.3.5.1
   ATP + nicotinate adenine dinucleotide + L-glutamine + H2O → AMP + L-glutamate + NAD+ + diphosphate + H+  (system)
   Genes: NP_720908.1

NAD salvage pathway II (PNC IV cycle)
1. glutamine-dependent NAD(+) synthetase;glutamine-dependent NAD synthase;NAD synthetase (glutamine dependent);NAD+ synthetase, glutamine dependent (NAD-SYNTH-GLN-RXN), EC 6.3.5.1
   ATP + nicotinate adenine dinucleotide + L-glutamine + H2O → AMP + L-glutamate + NAD+ + diphosphate + H+  (system)
   Genes: NP_720908.1

NAD salvage pathway V (PNC V cycle)
1. glutamine-dependent NAD(+) synthetase;glutamine-dependent NAD synthase;NAD synthetase (glutamine dependent);NAD+ synthetase, glutamine dependent (NAD-SYNTH-GLN-RXN), EC 6.3.5.1
   ATP + nicotinate adenine dinucleotide + L-glutamine + H2O → AMP + L-glutamate + NAD+ + diphosphate + H+  (system)
   Genes: NP_720908.1

protein N-glycosylation (Haloferax volcanii)
1. dolichol phosphate glucosyltransferase (RXN-16600)
   UDP-alpha-D-glucose + omega-saturated C55 dolichol phosphate → beta-D-glucosyl-(C55 omega-saturated dolichyl phosphate) + UDP  (system)
   Genes: NP_721244.1
   Evidence: PMID 16946469, 18596046

S-methyl-L-methionine cycle
1. homocysteine S-methyltransferase;S-methylmethionine homocysteine methyltransferase;S-methyl-L-methionine:homocysteine S-methyltransferase;S-methylmethionine:homocysteine S-methyltransferase (MMUM-RXN), EC 2.1.1.10
   S-methyl-L-methionine + L-homocysteine → 2 L-methionine + H+  (system)
   Genes: NP_721350.1

S-methyl-5'-thioadenosine degradation I
1. 5'-methylthioadenosine nucleosidase;MTA nucleosidase (METHYLTHIOADENOSINE-NUCLEOSIDASE-RXN), EC 3.2.2.16
   S-methyl-5'-thioadenosine + H2O → adenine + 5-(methylsulfanyl)-alpha-D-ribose  (system)
   Genes: NP_721966.1

S-methyl-5'-thioadenosine degradation IV
1. 5'-methylthioadenosine nucleosidase;MTA nucleosidase (METHYLTHIOADENOSINE-NUCLEOSIDASE-RXN), EC 3.2.2.16
   S-methyl-5'-thioadenosine + H2O → adenine + 5-(methylsulfanyl)-alpha-D-ribose  (system)
   Genes: NP_721966.1

formaldehyde oxidation VII (THF pathway)
1. NADP-dependent methylene tetrahydrofolate dehydrogenase;NADP+-dependent methylenetetrahydrofolate dehydrogenase;NADP-dependent methylenetetrahydrofolate dehydrogenase;5,10-methylenetetrahydrofolate:NADP+ oxidoreductase (METHYLENETHFDEHYDROG-NADP-RXN), EC 1.5.1.5
   (-)CH2H4folate + NADP+ ⇌ 5-10-METHENYL-THF-GLU-N + NADPH  (system)
   Genes: NP_721007.1
2. methenyl tetrahydrofolate cyclohydrolase;methenyltetrahydrofolate cyclohydrolase;5,10-methenyltetrahydrofolate 5-hydrolase (decyclizing);5,10-methenyl-tetrahydropteroyl-[gamma-Glu] 5-hydrolase (decyclizing) (METHENYLTHFCYCLOHYDRO-RXN), EC 3.5.4.9
   5-10-METHENYL-THF-GLU-N + H2O ⇌ FORMYL-THF-GLU-N + H+  (system)
   Genes: NP_721007.1

L-histidine degradation III
1. methenyl tetrahydrofolate cyclohydrolase;methenyltetrahydrofolate cyclohydrolase;5,10-methenyltetrahydrofolate 5-hydrolase (decyclizing);5,10-methenyl-tetrahydropteroyl-[gamma-Glu] 5-hydrolase (decyclizing) (METHENYLTHFCYCLOHYDRO-RXN), EC 3.5.4.9
   5-10-METHENYL-THF-GLU-N + H2O ⇌ FORMYL-THF-GLU-N + H+  (system)
   Genes: NP_721007.1

mannitol degradation I
1. mannitol-1-phosphate 5-dehydrogenase (MANNPDEHYDROG-RXN), EC 1.1.1.17
   D-mannitol 1-phosphate + NAD+ ⇌ beta-D-fructofuranose 6-phosphate + NADH + H+  (system)
   Genes: NP_721566.1
   Evidence: PMID 9309770